AGORA2 Pseudomonas stutzeri CCUG 29243: Thiamine metabolism
Organism: Pseudomonas stutzeri CCUG 29243
13 reactions and 14 genes.
Reactions are grouped by the subsystem they have in other AGORA2 strains.

- 5-amino-1-(5-phospho-D-ribosyl)imidazole + Water -> 4-Amino-5-hydroxymethyl-2-methylpyrimidine + glycolaldehyde + 0.5 O2 + hydrogenphosphate in the cytoplasm. 4-amino-5-hydroxymethyl-2-methylpyrimidine synthetase, encoded by A458_RS24080. MetaNetX MNXR80464.
- 4-Amino-5-hydroxymethyl-2-methylpyrimidine + ATP -> 4-Amino-2-methyl-5-phosphomethylpyrimidine + ADP + proton in the cytoplasm. hydroxymethylpyrimidine kinase (ATP) (EC 2.7.1.49), encoded by A458_RS24480. MetaNetX MNXR2985.
- 4-Amino-2-methyl-5-phosphomethylpyrimidine + ATP -> 2-Methyl-4-amino-5-hydroxymethylpyrimidine diphosphate + ADP in the cytoplasm. phosphomethylpyrimidine kinase (EC 2.7.4.7), encoded by 1196835.3.554_18.peg. MetaNetX MNXR69768.
- 2-Methyl-4-amino-5-hydroxymethylpyrimidine diphosphate + 4-Methyl-5-(2-phosphoethyl)-thiazole + proton -> Diphosphate + Thiamin monophosphate in the cytoplasm. thiamine-phosphate diphosphorylase (EC 2.5.1.3), encoded by A458_RS24475. MetaNetX MNXR55960.
- ATP + Thiamin monophosphate -> ADP + Thiamine diphosphate in the cytoplasm. thiamine-phosphate kinase (EC 2.7.4.16), encoded by A458_RS39410.
- 2-Methyl-4-amino-5-hydroxymethylpyrimidine diphosphate + 4-Methyl-5-[2-(phosphonooxy)ethyl]-1,3-thiazole-2-carboxylate + 2 proton <-> Carbon dioxide + Diphosphate + Thiamin monophosphate in the cytoplasm. Thiamine-phosphate diphosphorylase, encoded by 1196835.3.553_5.peg.
- 5-amino-1-(5-phospho-D-ribosyl)imidazole + Water + Nicotinamide adenine dinucleotide -> 4-Amino-2-methyl-5-phosphomethylpyrimidine + 2 Formate + 3 proton + Nicotinamide adenine dinucleotide - reduced in the cytoplasm. 4-amino-2-methyl-5-phosphomethylpyrimidine synthetase, no gene assigned. MetaNetX MNXR68362.
- 5-amino-1-(5-phospho-D-ribosyl)imidazole + S-Adenosyl-L-methionine -> 4-Amino-2-methyl-5-phosphomethylpyrimidine + carbon monoxide + 5-Deoxyadenosine + Formate + 2 proton + L-methionine in the cytoplasm. 4-amino-2-methyl-5-phosphomethylpyrimidine synthetase, encoded by 1196835.3.472_16.peg.
- Glycine + O2 -> Hydrogen peroxide + Iminoglycine in the cytoplasm. Glycine oxidase (EC 1.4.3.19), encoded by 1196835.3.3400.peg. MetaNetX MNXR94114.
- 1-deoxy-D-xylulose 5-phosphate + Iminoglycine + Thiocarboxy-[ThiS protein] <-> 2-[(2R,5Z)-2-Carboxy-4-methylthiazol-5(2H)-ylidene]ethyl phosphate + 2 Water + proton + [ThiS protein] in the cytoplasm. Thiazole synthase, encoded by 1196835.3.279.peg.
- Glycine + Water + O2 -> glyoxylate + Hydrogen peroxide + Ammonium in the cytoplasm. Glycine oxidase (EC 1.4.3.19, 1.4.3.3), encoded by A458_RS38670.
- Adenylyl-[ThiS protein] + S-sulfanylcysteine-[IscS protein] + Nicotinamide adenine dinucleotide phosphate - reduced <-> AMP + HS-[IscS protein] + Nicotinamide adenine dinucleotide phosphate + Thiocarboxy-[ThiS protein] in the cytoplasm. tRNA uracil 4-sulfurtransferase, encoded by 1196835.3.3954_21.peg.
- ATP + L-cysteine + 1-deoxy-D-xylulose 5-phosphate + L-tyrosine -> 4-Hydroxy-benzyl alcohol + 4-Methyl-5-(2-phosphoethyl)-thiazole + L-alanine + AMP + Carbon dioxide + Water + proton + Diphosphate in the cytoplasm. thiazole phosphate synthesis, encoded by unknown genes and A458_RS35600 and A458_RS23170 and unknown gene and A458_RS23165. MetaNetX MNXR69971.